Glycerophospholipid metabolism in Lactobacillus delbrueckii subsp. bulgaricus
Subsystem of Lactobacillus delbrueckii subsp. bulgaricus ATCC BAA-365 (opencobra/cobratoolbox), a genome-scale metabolic model of Lactobacillus delbrueckii subsp. bulgaricus. It holds 83 reactions and 13 genes.

1. 14-methyl-hexa-decanoyl-ACP[acyl-carrier-protein] transferase
   14-methyl-hexa-decanoyl-ACP + CoA <-> acyl carrier protein + fa12coa,Anteiso-C17:0 CoA Anteisoheptadecanoyl-CoA  (cytosol)
   Genes: 321956.5.peg.730

2. 2-methylbutanoyl-CoA[acyl-carrier-protein] transferase
   2-methylbutanoyl-CoA(4-) + acyl carrier protein <-> 2-methylbutanoyl-ACP,2-methylbutyryl-ACP + CoA  (cytosol)
   Genes: 321956.5.peg.730

3. 12-methyl-tetra-decanoyl-ACP[acyl-carrier-protein] transferase
   12-methyl-tetra-decanoyl-ACP + CoA <-> acyl carrier protein + fa4coa,Anteiso-C15:0 CoA Anteisopentadecanoyl-CoA  (cytosol)
   Genes: 321956.5.peg.730

4. 2-methylpropionyl-CoA[acyl-carrier-protein] transferase
   acyl carrier protein + isobutyryl-CoA(4-) <-> 2-methylpropionyl-ACP,isobutyryl-ACP + CoA  (cytosol)
   Genes: 321956.5.peg.730

5. 14-methyl-pentadecanoyl-ACP[acyl-carrier-protein] transferase
   14-methyl-pentadecanoyl-ACP + CoA <-> acyl carrier protein + fa6coa,Iso-C16:0 CoA Isohexadecanoyl-CoA  (cytosol)
   Genes: 321956.5.peg.730

6. 15-methyl-hexa-decanoyl-ACP[acyl-carrier-protein] transferase
   15-methyl-hexa-decanoyl-ACP + CoA <-> acyl carrier protein + fa11coa, Iso-C17:0 CoA Isoheptadecanoyl-CoA  (cytosol)
   Genes: 321956.5.peg.730

7. 13-methyl-tetra-decanoyl-ACP[acyl-carrier-protein] transferase
   13-methyl-tetra-decanoyl-ACP + CoA <-> acyl carrier protein + fa3coa,Iso-C15:0 CoA Isopentadecanoyl-CoA  (cytosol)
   Genes: 321956.5.peg.730

8. 12-methyl-tridecanoyl-ACP[acyl-carrier-protein] transferase
   12-methyl-tridecanoyl-ACP + CoA <-> acyl carrier protein + fa1coa,Iso-C14:0 CoA Isotetradecanoyl-CoA  (cytosol)
   Genes: 321956.5.peg.730

9. 3-methylbutanoyl-CoA[acyl-carrier-protein] transferase
   acyl carrier protein + Isovaleryl-CoA <-> 3-methylbutanoyl-ACP,isovaleryl-ACP + CoA  (cytosol)
   Genes: 321956.5.peg.730

10. hexadecanoyl-ACP[acyl-carrier-protein] transferase
   CoA + Palmitoyl-ACP (n-C16:0ACP) <-> acyl carrier protein + Palmitoyl-CoA (n-C16:0CoA)  (cytosol)
   Genes: 321956.5.peg.730

11. stearyl-ACP[acyl-carrier-protein] transferase
   CoA + Octadecanoyl-ACP (n-C18:0ACP) <-> acyl carrier protein + Stearoyl-CoA (n-C18:0CoA)  (cytosol)
   Genes: 321956.5.peg.730

12. tetradecanoyl-ACP[acyl-carrier-protein] transferase
   CoA + Myristoyl-ACP (n-C14:0ACP) <-> acyl carrier protein + Tetradecanoyl-CoA (n-C14:0CoA)  (cytosol)
   Genes: 321956.5.peg.730

13. myristoyl-1-acylglycerol-3-phosphate O-acyltransferase
   1-tetradecanoyl-sn-glycerol 3-phosphate + Tetradecanoyl-CoA (n-C14:0CoA) -> CoA + 1,2-ditetradecanoyl-sn-glycerol 3-phosphate  (cytosol)
   Genes: 321956.5.peg.1086

14. CDP-diacylglycerol synthetase (n-C14:0), EC 2.7.7.41
   CTP + H+ + 1,2-ditetradecanoyl-sn-glycerol 3-phosphate -> CDP-1,2-ditetradecanoylglycerol + Diphosphate  (cytosol)
   Genes: 321956.5.peg.1079

15. Phosphatidylglycerol synthase (n-C14:0)
   CDP-1,2-ditetradecanoylglycerol + Glycerol 3-phosphate -> CMP + H+ + Phosphatidylglycerophosphate (ditetradecanoyl, n-C14:0)  (cytosol)
   Genes: 321956.5.peg.477

16. stearoyl-1-acylglycerol-3-phosphate O-acyltransferase
   1-octadecanoyl-sn-glycerol 3-phosphate + Stearoyl-CoA (n-C18:0CoA) -> CoA + 1,2-dioctadecanoyl-sn-glycerol 3-phosphate  (cytosol)
   Genes: 321956.5.peg.1086

17. CDP-diacylglycerol synthetase (n-C18:0), EC 2.7.7.41
   CTP + H+ + 1,2-dioctadecanoyl-sn-glycerol 3-phosphate -> CDP-1,2-dioctadecanoylglycerol + Diphosphate  (cytosol)
   Genes: 321956.5.peg.1079

18. Phosphatidylglycerol synthase (n-C18:0), EC 2.7.8.5
   CDP-1,2-dioctadecanoylglycerol + Glycerol 3-phosphate -> CMP + H+ + Phosphatidylglycerophosphate (dioctadecanoyl, n-C18:0)  (cytosol)
   Genes: 321956.5.peg.477

19. palmitoyl-1-acylglycerol-3-phosphate O-acyltransferase
   1-hexadecanoyl-sn-glycerol 3-phosphate + Palmitoyl-CoA (n-C16:0CoA) -> CoA + 1,2-dihexadecanoyl-sn-glycerol 3-phosphate  (cytosol)
   Genes: 321956.5.peg.1086

20. CDP-diacylglycerol synthetase (n-C16:0), EC 2.7.7.41
   CTP + H+ + 1,2-dihexadecanoyl-sn-glycerol 3-phosphate -> CDP-1,2-dihexadecanoylglycerol + Diphosphate  (cytosol)
   Genes: 321956.5.peg.1079

21. Phosphatidylglycerol synthase (n-C16:0), EC 2.7.8.5
   CDP-1,2-dihexadecanoylglycerol + Glycerol 3-phosphate -> CMP + H+ + Phosphatidylglycerophosphate (dihexadecanoyl, n-C16:0)  (cytosol)
   Genes: 321956.5.peg.477

22. isotetradecanoyl-1-acylglycerol-3-phosphate O-acyltransferase
   1-isotetradecanoyl-sn-glycerol 3-phosphate (12-methyl-tridecanoyl, iso-C14) + fa1coa,Iso-C14:0 CoA Isotetradecanoyl-CoA -> CoA + H+ + 1,2-diisotetradecanoyl-sn-glycerol 3-phosphate (12-methyl-tridecanoyl, iso-C14)  (cytosol)
   Genes: 321956.5.peg.1086

23. isotetradecanoyl-phosphatidate cytidylyltransferase
   CTP + H+ + 1,2-diisotetradecanoyl-sn-glycerol 3-phosphate (12-methyl-tridecanoyl, iso-C14) -> CDP-1,2-diisotetradecanoylglycerol (12-methyl-tridecanoyl, iso-C14) + Diphosphate  (cytosol)
   Genes: 321956.5.peg.1079

24. isotetradecanoyl-CDPdiacylglycerolsn-glycerol-3-phosphate 3-phosphatidyltransferase
   CDP-1,2-diisotetradecanoylglycerol (12-methyl-tridecanoyl, iso-C14) + Glycerol 3-phosphate -> CMP + H+ + Phosphatidylglycerophosphate (12-methyltridecanoyl, iso-C14)  (cytosol)
   Genes: 321956.5.peg.477

25. isotetradecanoyl-glycerol-3-phosphate O-acyltransferase
   Glycerol 3-phosphate + H+ + fa1coa,Iso-C14:0 CoA Isotetradecanoyl-CoA -> 1-isotetradecanoyl-sn-glycerol 3-phosphate (12-methyl-tridecanoyl, iso-C14) + CoA  (cytosol)
   Genes: 321956.5.peg.1122 and 321956.5.peg.780

26. isopentadecanoyl-1-acylglycerol-3-phosphate O-acyltransferase
   1-isopentadecanoyl-sn-glycerol 3-phosphate (13-methyl-tetradecanoyl, iso-C15) + fa3coa,Iso-C15:0 CoA Isopentadecanoyl-CoA -> CoA + H+ + 1,2-diisopentadecanoyl-sn-glycerol 3-phosphate (13-methyl-tetradecanoyl, iso-C15)  (cytosol)
   Genes: 321956.5.peg.1086

27. isopentadecanoyl-phosphatidate cytidylyltransferase
   CTP + H+ + 1,2-diisopentadecanoyl-sn-glycerol 3-phosphate (13-methyl-tetradecanoyl, iso-C15) -> CDP-1,2-diisopentadecanoylglycerol (13-methyl-tetradecanoyl, iso-C15) + Diphosphate  (cytosol)
   Genes: 321956.5.peg.1079

28. isopentadecanoyl-CDPdiacylglycerolsn-glycerol-3-phosphate 3-phosphatidyltransferase
   CDP-1,2-diisopentadecanoylglycerol (13-methyl-tetradecanoyl, iso-C15) + Glycerol 3-phosphate -> CMP + H+ + Phosphatidylglycerophosphate (13-methyltetradecanoyl, iso-C15)  (cytosol)
   Genes: 321956.5.peg.477

29. isopentadecanoyl-glycerol-3-phosphate O-acyltransferase
   Glycerol 3-phosphate + H+ + fa3coa,Iso-C15:0 CoA Isopentadecanoyl-CoA -> 1-isopentadecanoyl-sn-glycerol 3-phosphate (13-methyl-tetradecanoyl, iso-C15) + CoA  (cytosol)
   Genes: 321956.5.peg.1122 and 321956.5.peg.780

30. isoheptadecanoyl-1-acylglycerol-3-phosphate O-acyltransferase
   1-isoheptadecanoyl-sn-glycerol 3-phosphate (15-methyl-hexadecanoyl, iso-C17) + fa11coa, Iso-C17:0 CoA Isoheptadecanoyl-CoA -> CoA + 1,2-diisoheptadecanoyl-sn-glycerol 3-phosphate (15-methyl-hexadecanoyl, iso-C17)  (cytosol)
   Genes: 321956.5.peg.1086

31. isoheptadecanoyl-phosphatidate cytidylyltransferase
   CTP + H+ + 1,2-diisoheptadecanoyl-sn-glycerol 3-phosphate (15-methyl-hexadecanoyl, iso-C17) -> CDP-1,2-diisoheptadecanoylglycerol (15-methyl-hexadecanoyl, iso-C17) + Diphosphate  (cytosol)
   Genes: 321956.5.peg.1079

32. isoheptadecanoyl-CDPdiacylglycerolsn-glycerol-3-phosphate 3-phosphatidyltransferase
   CDP-1,2-diisoheptadecanoylglycerol (15-methyl-hexadecanoyl, iso-C17) + Glycerol 3-phosphate -> CMP + H+ + Phosphatidylglycerophosphate (15-methyl-hexadecanoyl, iso-C17)  (cytosol)
   Genes: 321956.5.peg.477

33. isoheptadecanoyl-glycerol-3-phosphate O-acyltransferase
   Glycerol 3-phosphate + fa11coa, Iso-C17:0 CoA Isoheptadecanoyl-CoA -> 1-isoheptadecanoyl-sn-glycerol 3-phosphate (15-methyl-hexadecanoyl, iso-C17) + CoA  (cytosol)
   Genes: 321956.5.peg.1122 and 321956.5.peg.780

34. isohexadecanoyl-1-acylglycerol-3-phosphate O-acyltransferase
   1-isohexadecanoyl-sn-glycerol 3-phosphate (14-methyl-pentadecanoyl, iso-C16) + fa6coa,Iso-C16:0 CoA Isohexadecanoyl-CoA -> CoA + H+ + 1,2-diisohexadecanoyl-sn-glycerol 3-phosphate (14-methyl-pentadecanoyl, iso-C16)  (cytosol)
   Genes: 321956.5.peg.1086

35. isohexadecanoyl-phosphatidate cytidylyltransferase
   CTP + H+ + 1,2-diisohexadecanoyl-sn-glycerol 3-phosphate (14-methyl-pentadecanoyl, iso-C16) -> CDP-1,2-diisohexadecanoylglycerol (14-methyl-pentadecanoyl, iso-C16) + Diphosphate  (cytosol)
   Genes: 321956.5.peg.1079

36. isohexadecanoyl-CDPdiacylglycerolsn-glycerol-3-phosphate 3-phosphatidyltransferase
   CDP-1,2-diisohexadecanoylglycerol (14-methyl-pentadecanoyl, iso-C16) + Glycerol 3-phosphate -> CMP + H+ + Phosphatidylglycerophosphate (14-methylpentadecanoyl, iso-C16)  (cytosol)
   Genes: 321956.5.peg.477

37. isohexadecanoyl-glycerol-3-phosphate O-acyltransferase
   Glycerol 3-phosphate + H+ + fa6coa,Iso-C16:0 CoA Isohexadecanoyl-CoA -> 1-isohexadecanoyl-sn-glycerol 3-phosphate (14-methyl-pentadecanoyl, iso-C16) + CoA  (cytosol)
   Genes: 321956.5.peg.1122 and 321956.5.peg.780

38. anteisopentadecanoyl-1-acylglycerol-3-phosphate O-acyltransferase
   1-anteisopentadecanoyl-sn-glycerol 3-phosphate (12-methyl-tetradecanoyl, anteiso-C15) + fa4coa,Anteiso-C15:0 CoA Anteisopentadecanoyl-CoA -> CoA + H+ + 1,2-dianteisopentadecanoyl-sn-glycerol 3-phosphate (12-methyl-tetradecanoyl, anteiso-C15)  (cytosol)
   Genes: 321956.5.peg.1086

39. anteisopentadecanoyl-phosphatidate cytidylyltransferase
   CTP + H+ + 1,2-dianteisopentadecanoyl-sn-glycerol 3-phosphate (12-methyl-tetradecanoyl, anteiso-C15) -> CDP-1,2-dianteisopentadecanoylglycerol (12-methyl-tetradecanoyl, anteiso-C15) + Diphosphate  (cytosol)
   Genes: 321956.5.peg.1079

40. anteisopentadecanoyl-CDPdiacylglycerolsn-glycerol-3-phosphate 3-phosphatidyltransferase
   CDP-1,2-dianteisopentadecanoylglycerol (12-methyl-tetradecanoyl, anteiso-C15) + Glycerol 3-phosphate -> CMP + H+ + Phosphatidylglycerophosphate (12-methyl-tetradecanoyl, anteiso-C15)  (cytosol)
   Genes: 321956.5.peg.477

41. anteisopentadecanoyl-glycerol-3-phosphate O-acyltransferase
   fa4coa,Anteiso-C15:0 CoA Anteisopentadecanoyl-CoA + Glycerol 3-phosphate + H+ -> 1-anteisopentadecanoyl-sn-glycerol 3-phosphate (12-methyl-tetradecanoyl, anteiso-C15) + CoA  (cytosol)
   Genes: 321956.5.peg.1122 and 321956.5.peg.780

42. anteisoheptadecanoyl-1-acylglycerol-3-phosphate O-acyltransferase
   1-anteisoheptadecanoyl-sn-glycerol 3-phosphate (14-methyl-hexadecanoyl, anteiso-C17) + fa12coa,Anteiso-C17:0 CoA Anteisoheptadecanoyl-CoA -> CoA + 1,2-dianteisoheptadecanoyl-sn-glycerol 3-phosphate (14-methyl-hexadecanoyl, anteiso-C17)  (cytosol)
   Genes: 321956.5.peg.1086

43. anteisoheptadecanoyl-phosphatidate cytidylyltransferase
   CTP + H+ + 1,2-dianteisoheptadecanoyl-sn-glycerol 3-phosphate (14-methyl-hexadecanoyl, anteiso-C17) -> CDP-1,2-dianteisoheptadecanoylglycerol (14-methyl-hexadecanoyl, anteiso-C17) + Diphosphate  (cytosol)
   Genes: 321956.5.peg.1079

44. anteisoheptadecanoyl-CDPdiacylglycerolsn-glycerol-3-phosphate 3-phosphatidyltransferase
   CDP-1,2-dianteisoheptadecanoylglycerol (14-methyl-hexadecanoyl, anteiso-C17) + Glycerol 3-phosphate -> CMP + H+ + Phosphatidylglycerophosphate (14-methyl-hexadecanoyl, anteiso-C17)  (cytosol)
   Genes: 321956.5.peg.477

45. anteisoheptadecanoyl-glycerol-3-phosphate O-acyltransferase
   fa12coa,Anteiso-C17:0 CoA Anteisoheptadecanoyl-CoA + Glycerol 3-phosphate -> 1-anteisoheptadecanoyl-sn-glycerol 3-phosphate (14-methyl-hexadecanoyl, anteiso-C17) + CoA  (cytosol)
   Genes: 321956.5.peg.1122 and 321956.5.peg.780

46. myristoyl-cardiolipin synthase
   2 Phosphatidylglycerol (ditetradecanoyl, n-C14:0) <-> cardiolipin (tetratetradecanoyl, n-C14:0) + Glycerol  (cytosol)
   Genes: 321956.5.peg.133

47. palmitoyl-cardiolipin synthase
   2 Phosphatidylglycerol (dihexadecanoyl, n-C16:0) <-> cardiolipin (tetrahexadecanoyl, n-C16:0) + Glycerol  (cytosol)
   Genes: 321956.5.peg.133

48. stearoyl-cardiolipin synthase
   2 Phosphatidylglycerol (dioctadecanoyl, n-C18:0) <-> cardiolipin (tetraoctadecanoyl, n-C18:0) + Glycerol  (cytosol)
   Genes: 321956.5.peg.133

49. anteisopentadecanoyl-cardiolipin synthase
   2 Phosphatidylglycerol (12-methyl-tetradecanoyl, anteiso-C15) <-> cardiolipin (12-methyl-tetradecanoyl, anteiso-C15) + Glycerol  (cytosol)
   Genes: 321956.5.peg.133

50. anteisoheptadecanoyl-cardiolipin synthase
   2 Phosphatidylglycerol (14-methyl-hexadecanoyl, anteiso-C17) <-> cardiolipin (14-methyl-hexadecanoyl, anteiso-C17) + Glycerol  (cytosol)
   Genes: 321956.5.peg.133

51. isotetradecanoyl-cardiolipin synthase
   2 Phosphatidylglycerol (12-methyltridecanoyl, iso-C14) <-> cardiolipin (12-methyl-tridecanoyl, iso-C14) + Glycerol  (cytosol)
   Genes: 321956.5.peg.133

52. isopentadecanoyl-cardiolipin synthase
   2 Phosphatidylglycerol (13-methyltetradecanoyl, iso-C15) <-> cardiolipin (13-methyl-tetradecanoyl, iso-C15) + Glycerol  (cytosol)
   Genes: 321956.5.peg.133

53. isohexadecanoyl-cardiolipin synthase
   2 Phosphatidylglycerol (14-methylpentadecanoyl, iso-C16) <-> cardiolipin (14-methyl-pentadecanoyl, iso-C16) + Glycerol  (cytosol)
   Genes: 321956.5.peg.133

54. isoheptadecanoyl-cardiolipin synthase
   2 Phosphatidylglycerol (15-methyl-hexadecanoyl, iso-C17) <-> cardiolipin (15-methyl-hexadecanoyl, iso-C17) + Glycerol  (cytosol)
   Genes: 321956.5.peg.133

55. Glycerol Kinase, EC 2.7.1.30
   ATP + Glycerol -> ADP + Glycerol 3-phosphate + H+  (cytosol)
   Genes: 321956.5.peg.1641

56. glycerol-3-phosphate acyltransferase (C12:0), EC 2.3.1.15
   Dodecanoyl-ACP (n-C12:0ACP) + Glycerol 3-phosphate -> 1-acyl-sn-glycerol 3-phosphate(2-) + acyl carrier protein  (cytosol)
   Genes: 321956.5.peg.1122 and 321956.5.peg.780

57. 1-tetradecanoyl-sn-glycerol 3-phosphate O-acyltransferase (n-C12:0), EC 2.3.1.51
   1-acyl-sn-glycerol 3-phosphate(2-) + Dodecanoyl-ACP (n-C12:0ACP) -> acyl carrier protein + 1,2-didodecanoyl-sn-glycerol 3-phosphate  (cytosol)
   Genes: 321956.5.peg.1086

58. CDP-diacylglycerol synthetase (n-C12:0), EC 2.7.7.41
   CTP + H+ + 1,2-didodecanoyl-sn-glycerol 3-phosphate -> CDP-1,2-didodecanoylglycerol + Diphosphate  (cytosol)
   Genes: 321956.5.peg.1079

59. Phosphatidylglycerol synthase (n-C12:0), EC 2.7.8.5
   CDP-1,2-didodecanoylglycerol + Glycerol 3-phosphate -> CMP + H+ + Phosphatidylglycerophosphate (didodecanoyl, n-C12:0)  (cytosol)
   Genes: 321956.5.peg.477

60. glycerol-3-phosphate acyltransferase (C14:0), EC 2.3.1.15
   Glycerol 3-phosphate + Myristoyl-ACP (n-C14:0ACP) -> 1-tetradecanoyl-sn-glycerol 3-phosphate + acyl carrier protein  (cytosol)
   Genes: 321956.5.peg.1122 and 321956.5.peg.780

61. 1-tetradecanoyl-sn-glycerol 3-phosphate O-acyltransferase (n-C14:0), EC 2.3.1.51
   1-tetradecanoyl-sn-glycerol 3-phosphate + Myristoyl-ACP (n-C14:0ACP) -> acyl carrier protein + 1,2-ditetradecanoyl-sn-glycerol 3-phosphate  (cytosol)
   Genes: 321956.5.peg.1086

62. glycerol-3-phosphate acyltransferase (C14:1), EC 2.3.1.15
   Glycerol 3-phosphate + cis-tetradec-7-enoyl-[acyl-carrier protein] (n-C14:1) -> 1-tetradec-7-enoyl-sn-glycerol 3-phosphate + acyl carrier protein  (cytosol)
   Genes: 321956.5.peg.1122 and 321956.5.peg.780

63. 1-tetradec-7-enoyl-sn-glycerol 3-phosphate O-acyltransferase (n-C14:1), EC 2.3.1.51
   1-tetradec-7-enoyl-sn-glycerol 3-phosphate + cis-tetradec-7-enoyl-[acyl-carrier protein] (n-C14:1) -> acyl carrier protein + 1,2-ditetradec-7-enoyl-sn-glycerol 3-phosphate  (cytosol)
   Genes: 321956.5.peg.1086

64. CDP-diacylglycerol synthetase (n-C14:1), EC 2.7.7.41
   CTP + H+ + 1,2-ditetradec-7-enoyl-sn-glycerol 3-phosphate -> CDP-1,2-ditetradec-7-enoylglycerol + Diphosphate  (cytosol)
   Genes: 321956.5.peg.1079

65. Phosphatidylglycerol synthase (n-C14:1)
   CDP-1,2-ditetradec-7-enoylglycerol + Glycerol 3-phosphate -> CMP + H+ + Phosphatidylglycerophosphate (ditetradec-7-enoyl, n-C14:1)  (cytosol)
   Genes: 321956.5.peg.477

66. glycerol-3-phosphate acyltransferase (C16:0), EC 2.3.1.15
   Glycerol 3-phosphate + Palmitoyl-ACP (n-C16:0ACP) -> 1-hexadecanoyl-sn-glycerol 3-phosphate + acyl carrier protein  (cytosol)
   Genes: 321956.5.peg.1122 and 321956.5.peg.780

67. 1-hexadecanoyl-sn-glycerol 3-phosphate O-acyltransferase (n-C16:0), EC 2.3.1.51
   1-hexadecanoyl-sn-glycerol 3-phosphate + Palmitoyl-ACP (n-C16:0ACP) -> acyl carrier protein + 1,2-dihexadecanoyl-sn-glycerol 3-phosphate  (cytosol)
   Genes: 321956.5.peg.1086

68. glycerol-3-phosphate acyltransferase (C16:1), EC 2.3.1.15
   Glycerol 3-phosphate + cis-hexadec-9-enoyl-[acyl-carrier protein] (n-C16:1) -> 1-hexadec-9-enoyl-sn-glycerol 3-phosphate + acyl carrier protein  (cytosol)
   Genes: 321956.5.peg.1122 and 321956.5.peg.780

69. 1-hexadec-7-enoyl-sn-glycerol 3-phosphate O-acyltransferase (n-C16:1), EC 2.3.1.51
   1-hexadec-9-enoyl-sn-glycerol 3-phosphate + cis-hexadec-9-enoyl-[acyl-carrier protein] (n-C16:1) -> acyl carrier protein + 1,2-dihexadec-9-enoyl-sn-glycerol 3-phosphate  (cytosol)
   Genes: 321956.5.peg.1086

70. CDP-diacylglycerol synthetase (n-C16:1), EC 2.7.7.41
   CTP + H+ + 1,2-dihexadec-9-enoyl-sn-glycerol 3-phosphate -> CDP-1,2-dihexadec-9-enoylglycerol + Diphosphate  (cytosol)
   Genes: 321956.5.peg.1079

71. Phosphatidylglycerol synthase (n-C16:1), EC 2.7.8.5
   CDP-1,2-dihexadec-9-enoylglycerol + Glycerol 3-phosphate -> CMP + H+ + Phosphatidylglycerophosphate (dihexadec-9-enoyl, n-C16:1)  (cytosol)
   Genes: 321956.5.peg.477

72. glycerol-3-phosphate acyltransferase (C18:0), EC 2.3.1.15
   Glycerol 3-phosphate + Octadecanoyl-ACP (n-C18:0ACP) -> 1-octadecanoyl-sn-glycerol 3-phosphate + acyl carrier protein  (cytosol)
   Genes: 321956.5.peg.1122 and 321956.5.peg.780

73. 1-octadecanoyl-sn-glycerol 3-phosphate O-acyltransferase (n-C18:0), EC 2.3.1.51
   1-octadecanoyl-sn-glycerol 3-phosphate + Octadecanoyl-ACP (n-C18:0ACP) -> acyl carrier protein + 1,2-dioctadecanoyl-sn-glycerol 3-phosphate  (cytosol)
   Genes: 321956.5.peg.1086

74. glycerol-3-phosphate acyltransferase (C18:1), EC 2.3.1.15
   Glycerol 3-phosphate + cis-octadec-11-enoyl-[acyl-carrier protein] (n-C18:1) -> 1-octadec-11-enoyl-sn-glycerol 3-phosphate + acyl carrier protein  (cytosol)
   Genes: 321956.5.peg.1122 and 321956.5.peg.780

75. 1-octadec-7-enoyl-sn-glycerol 3-phosphate O-acyltransferase (n-C18:1), EC 2.3.1.51
   1-octadec-11-enoyl-sn-glycerol 3-phosphate + cis-octadec-11-enoyl-[acyl-carrier protein] (n-C18:1) -> acyl carrier protein + 1,2-dioctadec-11-enoyl-sn-glycerol 3-phosphate  (cytosol)
   Genes: 321956.5.peg.1086

76. CDP-diacylglycerol synthetase (n-C18:1), EC 2.7.7.41
   CTP + H+ + 1,2-dioctadec-11-enoyl-sn-glycerol 3-phosphate -> CDP-1,2-dioctadec-11-enoylglycerol + Diphosphate  (cytosol)
   Genes: 321956.5.peg.1079

77. Phosphatidylglycerol synthase (n-C18:1), EC 2.7.8.5
   CDP-1,2-dioctadec-11-enoylglycerol + Glycerol 3-phosphate -> CMP + H+ + Phosphatidylglycerophosphate (dioctadec-11-enoyl, n-C18:1)  (cytosol)
   Genes: 321956.5.peg.477

78. glycerol-3-phosphate cytidylyltransferase, EC 2.7.7.39
   CTP + Glycerol 3-phosphate + H+ -> CDPglycerol + Diphosphate  (cytosol)
   Genes: 321956.5.peg.1518

79. Glycerol-3-Phosphate Dehydrogenase (NAD), EC 1.1.1.8, 1.1.1.94
   Glycerol 3-phosphate + NAD+ <-> Dihydroxyacetone phosphate + H+ + NADH  (cytosol)
   Genes: 321956.5.peg.1538 or 321956.5.peg.489

80. glycerol-3-phosphate dehydrogenase (NADP), EC 1.1.1.94
   Glycerol 3-phosphate + NADP+ <-> Dihydroxyacetone phosphate + H+ + NADPH  (cytosol)
   Genes: 321956.5.peg.1538 or 321956.5.peg.489

81. Glycerophosphodiester Phosphodiesterase (Glycerophosphocholine), EC 3.1.4.2, 3.1.4.46
   sn-Glycero-3-phosphocholine + H2O -> Choline + Glycerol 3-phosphate + H+  (cytosol)
   Genes: 321956.5.peg.1505 and 321956.5.peg.1508

82. Glycerophosphodiester phosphodiesterase (Glycerophosphoethanolamine), EC 3.1.4.2, 3.1.4.46
   sn-Glycero-3-phosphoethanolamine + H2O -> Ethanolamine + Glycerol 3-phosphate + H+  (cytosol)
   Genes: 321956.5.peg.1505 and 321956.5.peg.1508

83. Glycerophosphodiester phosphodiesterase (Glycerophosphoglycerol), EC 3.1.4.46
   Glycerophosphoglycerol + H2O -> Glycerol 3-phosphate + Glycerol + H+  (cytosol)
   Genes: 321956.5.peg.1505 and 321956.5.peg.1508

Genes: 321956.5.peg.730, 321956.5.peg.1086, 321956.5.peg.133, 321956.5.peg.1079, 321956.5.peg.1122, 321956.5.peg.780, 321956.5.peg.1518, 321956.5.peg.1538, 321956.5.peg.489, 321956.5.peg.1641, 321956.5.peg.1505, 321956.5.peg.1508, 321956.5.peg.477